One subsystem of AGORA 1.03 Bacillus thuringiensis serovar thuringiensis str. T01001, a genome-scale metabolic model of Bacillus thuringiensis serovar thuringiensis str. T01001: 179 reactions and 37 genes (part 2 of 2).

- CDP-1,2-dianteisoheptadecanoylglycerol (14-methyl-hexadecanoyl, anteiso-C17) + Glycerol 3-phosphate → CMP + H+ + Phosphatidylglycerophosphate (14-methyl-hexadecanoyl, anteiso-C17) in the cytosol. anteisoheptadecanoyl-CDPdiacylglycerolsn-glycerol-3-phosphate 3-phosphatidyltransferase, encoded by g.2101.peg.4836.
- H2O + Phosphatidylglycerophosphate (14-methyl-hexadecanoyl, anteiso-C17) → Phosphatidylglycerol (14-methyl-hexadecanoyl, anteiso-C17) + phosphate in the cytosol. anteisoheptadecanoyl-Phosphatidylglycerophosphate phosphohydrolase, encoded by g.2101.peg.3622 or g.2101.peg.2023 or g.2101.peg.6050.
- CDP-1,2-dianteisoheptadecanoylglycerol (14-methyl-hexadecanoyl, anteiso-C17) + L-serine → CMP + H+ + Phosphatidylserine (14-methyl-hexadecanoyl, anteiso-C17) in the cytosol. anteisoheptadecanoyl-CDPdiacylglycerol-serine O-phosphatidyltransferase, encoded by g.2101.peg.1710 or g.2101.peg.2168.
- H+ + Phosphatidylserine (14-methyl-hexadecanoyl, anteiso-C17) → CO2 + Phosphatidylethanolamine (14-methyl-hexadecanoyl, anteiso-C17) in the cytosol. anteisoheptadecanoyl-phosphatidylserine decarboxylase, encoded by g.2101.peg.5660.
- H2O + 1,2-dianteisoheptadecanoyl-sn-glycerol 3-phosphate (14-methyl-hexadecanoyl, anteiso-C17) → 1,2-Dianteisoheptadecanoyl-sn-glycerol + phosphate in the cytosol. anteisoheptadecanoyl-phosphatidic acid phosphatase, encoded by unknown gene.
- 1,2-Dianteisoheptadecanoyl-sn-glycerol + UDPglucose ⇌ H+ + Monoglucosyl-1,2 dianteisoheptadecanoylglycerol + UDP in the cytosol. anteisoheptadecanoyl-UDP-glucosyltransferase (monoglucosyl), encoded by g.2101.peg.364.
- Monoglucosyl-1,2 dianteisoheptadecanoylglycerol + UDPglucose ⇌ Diglucosyl-1,2 dianteisoheptadecanoylglycerol + H+ + UDP in the cytosol. anteisoheptadecanoyl-UDP-glucosyltransferase (diglucosyl), encoded by g.2101.peg.364.
- Glycerol 3-phosphate + H+ + fa1coa,Iso-C14:0 CoA Isotetradecanoyl-CoA → 1-isotetradecanoyl-sn-glycerol 3-phosphate (12-methyl-tridecanoyl, iso-C14) + CoA in the cytosol. isotetradecanoyl-glycerol-3-phosphate O-acyltransferase, encoded by g.2101.peg.4508 and g.2101.peg.4238.
- 1-isotetradecanoyl-sn-glycerol 3-phosphate (12-methyl-tridecanoyl, iso-C14) + fa1coa,Iso-C14:0 CoA Isotetradecanoyl-CoA → CoA + H+ + 1,2-diisotetradecanoyl-sn-glycerol 3-phosphate (12-methyl-tridecanoyl, iso-C14) in the cytosol. isotetradecanoyl-1-acylglycerol-3-phosphate O-acyltransferase, encoded by g.2101.peg.3750 or g.2101.peg.3577.
- CTP + H+ + 1,2-diisotetradecanoyl-sn-glycerol 3-phosphate (12-methyl-tridecanoyl, iso-C14) → CDP-1,2-diisotetradecanoylglycerol (12-methyl-tridecanoyl, iso-C14) + Diphosphate in the cytosol. isotetradecanoyl-phosphatidate cytidylyltransferase, encoded by g.2101.peg.4916.
- CDP-1,2-diisotetradecanoylglycerol (12-methyl-tridecanoyl, iso-C14) + Glycerol 3-phosphate → CMP + H+ + Phosphatidylglycerophosphate (12-methyltridecanoyl, iso-C14) in the cytosol. isotetradecanoyl-CDPdiacylglycerolsn-glycerol-3-phosphate 3-phosphatidyltransferase, encoded by g.2101.peg.4836.
- H2O + Phosphatidylglycerophosphate (12-methyltridecanoyl, iso-C14) → Phosphatidylglycerol (12-methyltridecanoyl, iso-C14) + phosphate in the cytosol. isotetradecanoyl-Phosphatidylglycerophosphate phosphohydrolase, encoded by g.2101.peg.3622 or g.2101.peg.2023 or g.2101.peg.6050.
- CDP-1,2-diisotetradecanoylglycerol (12-methyl-tridecanoyl, iso-C14) + L-serine → CMP + H+ + Phosphatidylserine (12-methyl-tridecanoyl, iso-C14) in the cytosol. isotetradecanoyl-CDPdiacylglycerol-serine O-phosphatidyltransferase, encoded by g.2101.peg.1710 or g.2101.peg.2168.
- H+ + Phosphatidylserine (12-methyl-tridecanoyl, iso-C14) → CO2 + Phosphatidylethanolamine (12-methyl-tridecanoyl, iso-C14) in the cytosol. isotetradecanoyl-phosphatidylserine decarboxylase, encoded by g.2101.peg.5660.
- Glycerol 3-phosphate + H+ + fa3coa,Iso-C15:0 CoA Isopentadecanoyl-CoA → 1-isopentadecanoyl-sn-glycerol 3-phosphate (13-methyl-tetradecanoyl, iso-C15) + CoA in the cytosol. isopentadecanoyl-glycerol-3-phosphate O-acyltransferase, encoded by g.2101.peg.4508 and g.2101.peg.4238.
- 1-isopentadecanoyl-sn-glycerol 3-phosphate (13-methyl-tetradecanoyl, iso-C15) + fa3coa,Iso-C15:0 CoA Isopentadecanoyl-CoA → CoA + H+ + 1,2-diisopentadecanoyl-sn-glycerol 3-phosphate (13-methyl-tetradecanoyl, iso-C15) in the cytosol. isopentadecanoyl-1-acylglycerol-3-phosphate O-acyltransferase, encoded by g.2101.peg.3577 or g.2101.peg.3750.
- CTP + H+ + 1,2-diisopentadecanoyl-sn-glycerol 3-phosphate (13-methyl-tetradecanoyl, iso-C15) → CDP-1,2-diisopentadecanoylglycerol (13-methyl-tetradecanoyl, iso-C15) + Diphosphate in the cytosol. isopentadecanoyl-phosphatidate cytidylyltransferase, encoded by g.2101.peg.4916.
- CDP-1,2-diisopentadecanoylglycerol (13-methyl-tetradecanoyl, iso-C15) + Glycerol 3-phosphate → CMP + H+ + Phosphatidylglycerophosphate (13-methyltetradecanoyl, iso-C15) in the cytosol. isopentadecanoyl-CDPdiacylglycerolsn-glycerol-3-phosphate 3-phosphatidyltransferase, encoded by g.2101.peg.4836.
- H2O + Phosphatidylglycerophosphate (13-methyltetradecanoyl, iso-C15) → Phosphatidylglycerol (13-methyltetradecanoyl, iso-C15) + phosphate in the cytosol. isopentadecanoyl-Phosphatidylglycerophosphate phosphohydrolase, encoded by g.2101.peg.3622 or g.2101.peg.6050 or g.2101.peg.2023.
- CDP-1,2-diisopentadecanoylglycerol (13-methyl-tetradecanoyl, iso-C15) + L-serine → CMP + H+ + Phosphatidylserine (13-methyl-tetradecanoyl, iso-C15) in the cytosol. isopentadecanoyl-CDPdiacylglycerol-serine O-phosphatidyltransferase, encoded by g.2101.peg.1710 or g.2101.peg.2168.
- H+ + Phosphatidylserine (13-methyl-tetradecanoyl, iso-C15) → CO2 + Phosphatidylethanolamine (13-methyl-tetradecanoyl, iso-C15) in the cytosol. isopentadecanoyl-phosphatidylserine decarboxylase, encoded by g.2101.peg.5660.
- Glycerol 3-phosphate + H+ + fa6coa,Iso-C16:0 CoA Isohexadecanoyl-CoA → 1-isohexadecanoyl-sn-glycerol 3-phosphate (14-methyl-pentadecanoyl, iso-C16) + CoA in the cytosol. isohexadecanoyl-glycerol-3-phosphate O-acyltransferase, encoded by g.2101.peg.4238 and g.2101.peg.4508.
- 1-isohexadecanoyl-sn-glycerol 3-phosphate (14-methyl-pentadecanoyl, iso-C16) + fa6coa,Iso-C16:0 CoA Isohexadecanoyl-CoA → CoA + H+ + 1,2-diisohexadecanoyl-sn-glycerol 3-phosphate (14-methyl-pentadecanoyl, iso-C16) in the cytosol. isohexadecanoyl-1-acylglycerol-3-phosphate O-acyltransferase, encoded by g.2101.peg.3577 or g.2101.peg.3750.
- CTP + H+ + 1,2-diisohexadecanoyl-sn-glycerol 3-phosphate (14-methyl-pentadecanoyl, iso-C16) → CDP-1,2-diisohexadecanoylglycerol (14-methyl-pentadecanoyl, iso-C16) + Diphosphate in the cytosol. isohexadecanoyl-phosphatidate cytidylyltransferase, encoded by g.2101.peg.4916.
- CDP-1,2-diisohexadecanoylglycerol (14-methyl-pentadecanoyl, iso-C16) + Glycerol 3-phosphate → CMP + H+ + Phosphatidylglycerophosphate (14-methylpentadecanoyl, iso-C16) in the cytosol. isohexadecanoyl-CDPdiacylglycerolsn-glycerol-3-phosphate 3-phosphatidyltransferase, encoded by g.2101.peg.4836.
- H2O + Phosphatidylglycerophosphate (14-methylpentadecanoyl, iso-C16) → Phosphatidylglycerol (14-methylpentadecanoyl, iso-C16) + phosphate in the cytosol. isohexadecanoyl-Phosphatidylglycerophosphate phosphohydrolase, encoded by g.2101.peg.3622 or g.2101.peg.2023 or g.2101.peg.6050.
- CDP-1,2-diisohexadecanoylglycerol (14-methyl-pentadecanoyl, iso-C16) + L-serine → CMP + H+ + Phosphatidylserine (14-methyl-pentadecanoyl, iso-C16) in the cytosol. isohexadecanoyl-CDPdiacylglycerol-serine O-phosphatidyltransferase, encoded by g.2101.peg.1710 or g.2101.peg.2168.
- H+ + Phosphatidylserine (14-methyl-pentadecanoyl, iso-C16) → CO2 + Phosphatidylethanolamine (14-methyl-pentadecanoyl, iso-C16) in the cytosol. isohexadecanoyl-phosphatidylserine decarboxylase, encoded by g.2101.peg.5660.
- Glycerol 3-phosphate + fa11coa, Iso-C17:0 CoA Isoheptadecanoyl-CoA → 1-isoheptadecanoyl-sn-glycerol 3-phosphate (15-methyl-hexadecanoyl, iso-C17) + CoA in the cytosol. isoheptadecanoyl-glycerol-3-phosphate O-acyltransferase, encoded by g.2101.peg.4238 and g.2101.peg.4508.
- 1-isoheptadecanoyl-sn-glycerol 3-phosphate (15-methyl-hexadecanoyl, iso-C17) + fa11coa, Iso-C17:0 CoA Isoheptadecanoyl-CoA → CoA + 1,2-diisoheptadecanoyl-sn-glycerol 3-phosphate (15-methyl-hexadecanoyl, iso-C17) in the cytosol. isoheptadecanoyl-1-acylglycerol-3-phosphate O-acyltransferase, encoded by g.2101.peg.3750 or g.2101.peg.3577.
- CTP + H+ + 1,2-diisoheptadecanoyl-sn-glycerol 3-phosphate (15-methyl-hexadecanoyl, iso-C17) → CDP-1,2-diisoheptadecanoylglycerol (15-methyl-hexadecanoyl, iso-C17) + Diphosphate in the cytosol. isoheptadecanoyl-phosphatidate cytidylyltransferase, encoded by g.2101.peg.4916.
- CDP-1,2-diisoheptadecanoylglycerol (15-methyl-hexadecanoyl, iso-C17) + Glycerol 3-phosphate → CMP + H+ + Phosphatidylglycerophosphate (15-methyl-hexadecanoyl, iso-C17) in the cytosol. isoheptadecanoyl-CDPdiacylglycerolsn-glycerol-3-phosphate 3-phosphatidyltransferase, encoded by g.2101.peg.4836.
- H2O + Phosphatidylglycerophosphate (15-methyl-hexadecanoyl, iso-C17) → Phosphatidylglycerol (15-methyl-hexadecanoyl, iso-C17) + phosphate in the cytosol. isoheptadecanoyl-Phosphatidylglycerophosphate phosphohydrolase, encoded by g.2101.peg.3622 or g.2101.peg.2023 or g.2101.peg.6050.
- CDP-1,2-diisoheptadecanoylglycerol (15-methyl-hexadecanoyl, iso-C17) + L-serine → CMP + H+ + Phosphatidylserine (15-methyl-hexadecanoyl, iso-C17) in the cytosol. isoheptadecanoyl-CDPdiacylglycerol-serine O-phosphatidyltransferase, encoded by g.2101.peg.2168 or g.2101.peg.1710.
- H+ + Phosphatidylserine (15-methyl-hexadecanoyl, iso-C17) → CO2 + Phosphatidylethanolamine (15-methyl-hexadecanoyl, iso-C17) in the cytosol. isoheptadecanoyl-phosphatidylserine decarboxylase, encoded by g.2101.peg.5660.
- H2O + 1,2-diisoheptadecanoyl-sn-glycerol 3-phosphate (15-methyl-hexadecanoyl, iso-C17) → 1,2-Diisoheptadecanoyl-sn-glycerol + phosphate in the cytosol. isoheptadecanoyl-phosphatidic acid phosphatase, no gene assigned.
- CTP + Glycerol 3-phosphate + H+ → CDPglycerol + Diphosphate in the cytosol. glycerol-3-phosphate cytidylyltransferase (EC 2.7.7.39), encoded by unknown gene.
- Glycerol 3-phosphate + NAD+ ⇌ Dihydroxyacetone phosphate + H+ + NADH in the cytosol. Glycerol-3-Phosphate Dehydrogenase (NAD) (EC 1.1.1.8, 1.1.1.94), encoded by g.2101.peg.2630 or g.2101.peg.2630.
- Dihydroxyacetone phosphate + H2O → glycerone + phosphate in the cytosol. Alkaline Phosphatase (EC 3.1.3, 3.1.3.1, 3.1.3.2), encoded by g.2101.peg.4467 or g.2101.peg.5662.
- ATP + glycerone → ADP + Dihydroxyacetone phosphate + H+ in the cytosol. dihydroxyacetone kinase (EC 2.7.1.29), encoded by g.2101.peg.1612.
- Glycerol 3-phosphate + NADP+ ⇌ Dihydroxyacetone phosphate + H+ + NADPH in the cytosol. glycerol-3-phosphate dehydrogenase (NADP) (EC 1.1.1.94), encoded by g.2101.peg.2630 or g.2101.peg.2630.
- Glycerol 3-phosphate + Ubiquinone-8 → Dihydroxyacetone phosphate + Ubiquinol-8 in the cytosol. glycerol-3-phosphate dehydrogenase (ubiquinone-8), encoded by g.2101.peg.1423.
- Glycerol 3-phosphate + Menaquinone 8 → Dihydroxyacetone phosphate + Menaquinol 8 in the cytosol. glycerol-3-phosphate dehydrogenase (menaquinone-8), encoded by g.2101.peg.1423.
- 2-Demethylmenaquinone 8 + Glycerol 3-phosphate → 2-Demethylmenaquinol 8 + Dihydroxyacetone phosphate in the cytosol. glycerol-3-phosphate dehydrogenase (demethylmenaquinone-8) (EC 1.1.99.5), encoded by g.2101.peg.1423.
- FAD + Glycerol 3-phosphate → Dihydroxyacetone phosphate + FADH2 in the cytosol. glycerol 3 phosphate dehydrogenase FAD irreversible, encoded by g.2101.peg.1423.
- CDP-1,2-ditetradecanoylglycerol + L-serine → CMP + H+ + phosphatidylserine (ditetradecanoyl, n-C14:0) in the cytosol. Phosphatidylserine syntase (n-C14:0), encoded by g.2101.peg.1710 or g.2101.peg.2168.
- H+ + phosphatidylserine (ditetradecanoyl, n-C14:0) → CO2 + phosphatidylethanolamine (ditetradecanoyl, n-C14:0) in the cytosol. Phosphatidylserine decarboxylase (n-C14:0), encoded by g.2101.peg.5660.
- 1,2-Dianteisopentadecanoyl-sn-glycerol + UDPglucose ⇌ H+ + Monoglucosyl-1,2 dianteisopentadecanoylglycerol + UDP in the cytosol. anteisopentadecanoyl-UDP-glucosyltransferase (monoglucosyl), encoded by g.2101.peg.364.
- Monoglucosyl-1,2 dianteisopentadecanoylglycerol + UDPglucose ⇌ Diglucosyl-1,2 dianteisopentadecanoylglycerol + H+ + UDP in the cytosol. anteisopentadecanoyl-UDP-glucosyltransferase (diglucosyl), encoded by g.2101.peg.364.
- Acetyl-CoA + H2O + 2,3,4,5-Tetrahydrodipicolinate ⇌ N Acetyl L 2 amino 6 oxopimelate + CoA in the cytosol. apolipoprotein N acyl transferase, encoded by g.2101.peg.5113.
- sn-Glycero-3-phosphocholine + H2O → Choline + Glycerol 3-phosphate + H+ in the cytosol. Glycerophosphodiester Phosphodiesterase (Glycerophosphocholine) (EC 3.1.4.2, 3.1.4.46), encoded by (g.2101.peg.5324 or g.2101.peg.699 or g.2101.peg.6280) or (g.2101.peg.3909 or g.2101.peg.4801).
- 1-Acyl-sn-glycero-3-phosphoethanolamine (n-C12:0) + H2O → laurate + sn-Glycero-3-phosphoethanolamine + H+ in the cytosol. Lysophospholipase L1 (2-acylglycerophosphoethanolamine, n-C12:0), encoded by g.2101.peg.2080 or g.2101.peg.6231.
- sn-Glycero-3-phosphoethanolamine + H2O → Ethanolamine + Glycerol 3-phosphate + H+ in the cytosol. Glycerophosphodiester phosphodiesterase (Glycerophosphoethanolamine) (EC 3.1.4.2, 3.1.4.46), encoded by (g.2101.peg.6280 or g.2101.peg.699 or g.2101.peg.5324) or (g.2101.peg.3909 or g.2101.peg.4801).
- 1-Acyl-sn-glycero-3-phosphoethanolamine (n-C14:0) + H2O → sn-Glycero-3-phosphoethanolamine + H+ + tetradecanoate (n-C14:0) in the cytosol. Lysophospholipase L1 (2-acylglycerophosphoethanolamine, n-C14:0), encoded by g.2101.peg.2080 or g.2101.peg.6231.
- 1-Acyl-sn-glycero-3-phosphoethanolamine (n-C14:1) + H2O → sn-Glycero-3-phosphoethanolamine + H+ + tetradecenoate (n-C14:1) in the cytosol. Lysophospholipase L1 (2-acylglycerophosphoethanolamine, n-C14:1), encoded by g.2101.peg.2080 or g.2101.peg.6231.
- 1-Acyl-sn-glycero-3-phosphoethanolamine (n-C16:0) + H2O → sn-Glycero-3-phosphoethanolamine + H+ + Hexadecanoate (n-C16:0) in the cytosol. Lysophospholipase L1 (2-acylglycerophosphoethanolamine, n-C16:0), encoded by g.2101.peg.2080 or g.2101.peg.6231.
- 1-Acyl-sn-glycero-3-phosphoethanolamine (n-C16:1) + H2O → sn-Glycero-3-phosphoethanolamine + H+ + Hexadecenoate (n-C16:1) in the cytosol. Lysophospholipase L1 (2-acylglycerophosphoethanolamine, n-C16:1), encoded by g.2101.peg.2080 or g.2101.peg.6231.
- 1-Acyl-sn-glycero-3-phosphoethanolamine (n-C18:0) + H2O → sn-Glycero-3-phosphoethanolamine + H+ + octadecanoate (n-C18:0) in the cytosol. Lysophospholipase L1 (2-acylglycerophosphoethanolamine, n-C18:0), encoded by g.2101.peg.2080 or g.2101.peg.6231.
- 1-Acyl-sn-glycero-3-phosphoethanolamine (n-C18:1) + H2O → sn-Glycero-3-phosphoethanolamine + H+ + octadecenoate (n-C18:1) in the cytosol. Lysophospholipase L1 (2-acylglycerophosphoethanolamine, n-C18:1), encoded by g.2101.peg.2080 or g.2101.peg.6231.
- 1-Acyl-sn-glycero-3-phosphoglycerol (n-C12:0) + H2O → laurate + Glycerophosphoglycerol + H+ in the cytosol. Lysophospholipase L1 (2-acylglycerophosphoglycerol, n-C12:0), encoded by g.2101.peg.2080 or g.2101.peg.6231.
- Glycerophosphoglycerol + H2O → Glycerol 3-phosphate + Glycerol + H+ in the cytosol. Glycerophosphodiester phosphodiesterase (Glycerophosphoglycerol) (EC 3.1.4.46), encoded by (g.2101.peg.5324 or g.2101.peg.699 or g.2101.peg.6280) or (g.2101.peg.3909 or g.2101.peg.4801).
- 1-Acyl-sn-glycero-3-phosphoglycerol (n-C14:0) + H2O → Glycerophosphoglycerol + H+ + tetradecanoate (n-C14:0) in the cytosol. Lysophospholipase L1 (2-acylglycerophosphoglycerol, n-C14:0), encoded by g.2101.peg.6231 or g.2101.peg.2080.
- 1-Acyl-sn-glycero-3-phosphoglycerol (n-C14:1) + H2O → Glycerophosphoglycerol + H+ + tetradecenoate (n-C14:1) in the cytosol. Lysophospholipase L1 (2-acylglycerophosphoglycerol, n-C14:1), encoded by g.2101.peg.2080 or g.2101.peg.6231.
- 1-Acyl-sn-glycero-3-phosphoglycerol (n-C16:0) + H2O → Glycerophosphoglycerol + H+ + Hexadecanoate (n-C16:0) in the cytosol. Lysophospholipase L1 (2-acylglycerophosphoglycerol, n-C16:0), encoded by g.2101.peg.2080 or g.2101.peg.6231.
- 1-Acyl-sn-glycero-3-phosphoglycerol (n-C16:1) + H2O → Glycerophosphoglycerol + H+ + Hexadecenoate (n-C16:1) in the cytosol. Lysophospholipase L1 (2-acylglycerophosphoglycerol, n-C16:1), encoded by g.2101.peg.2080 or g.2101.peg.6231.
- 1-Acyl-sn-glycero-3-phosphoglycerol (n-C18:0) + H2O → Glycerophosphoglycerol + H+ + octadecanoate (n-C18:0) in the cytosol. Lysophospholipase L1 (2-acylglycerophosphoglycerol, n-C18:0), encoded by g.2101.peg.6231 or g.2101.peg.2080.
- 1-Acyl-sn-glycero-3-phosphoglycerol (n-C18:1) + H2O → Glycerophosphoglycerol + H+ + octadecenoate (n-C18:1) in the cytosol. Lysophospholipase L1 (2-acylglycerophosphoglycerol, n-C18:1), encoded by g.2101.peg.6231 or g.2101.peg.2080.
- 2-dodecanoyl-sn-glycerol 3-phosphate + H2O → laurate + Glycerol 3-phosphate + 2 H+ in the cytosol. Lysophospholipase L2 (2-acylglycerophosphotidate, n-C12:0) (EC 3.1.1.5), encoded by g.2101.peg.6231 or g.2101.peg.2080.
- 2-tetradecanoyl-sn-glycerol 3-phosphate + H2O → Glycerol 3-phosphate + 2 H+ + tetradecanoate (n-C14:0) in the cytosol. Lysophospholipase L2 (2-acylglycerophosphotidate, n-C14:0) (EC 3.1.1.5), encoded by g.2101.peg.2080 or g.2101.peg.6231.
- 2-tetradec-7-enoyl-sn-glycerol 3-phosphate + H2O → Glycerol 3-phosphate + 2 H+ + tetradecenoate (n-C14:1) in the cytosol. Lysophospholipase L2 (2-acylglycerophosphotidate, n-C14:1) (EC 3.1.1.5), encoded by g.2101.peg.6231 or g.2101.peg.2080.
- 2-hexadecanoyl-sn-glycerol 3-phosphate + H2O → Glycerol 3-phosphate + 2 H+ + Hexadecanoate (n-C16:0) in the cytosol. Lysophospholipase L2 (2-acylglycerophosphotidate, n-C16:0) (EC 3.1.1.5), encoded by g.2101.peg.6231 or g.2101.peg.2080.
- 2-hexadec-9-enoyl-sn-glycerol 3-phosphate + H2O → Glycerol 3-phosphate + 2 H+ + Hexadecenoate (n-C16:1) in the cytosol. Lysophospholipase L2 (2-acylglycerophosphotidate, n-C16:1), encoded by g.2101.peg.2080 or g.2101.peg.6231.
- 2-octadecanoyl-sn-glycerol 3-phosphate + H2O → Glycerol 3-phosphate + 2 H+ + octadecanoate (n-C18:0) in the cytosol. Lysophospholipase L2 (2-acylglycerophosphotidate, n-C18:0) (EC 3.1.1.5), encoded by g.2101.peg.2080 or g.2101.peg.6231.
- 2-octadec-11-enoyl-sn-glycerol 3-phosphate + H2O → Glycerol 3-phosphate + 2 H+ + octadecenoate (n-C18:1) in the cytosol. Lysophospholipase L2 (2-acylglycerophosphotidate, n-C18:1), encoded by g.2101.peg.6231 or g.2101.peg.2080.
- 2-Acyl-sn-glycero-3-phosphoethanolamine (n-C12:0) + H2O → laurate + sn-Glycero-3-phosphoethanolamine + H+ in the cytosol. Lysophospholipase L2 (2-acylglycerophosphoethanolamine, n-C12:0), encoded by g.2101.peg.6231 or g.2101.peg.2080.
- 2-Acyl-sn-glycero-3-phosphoethanolamine (n-C14:0) + H2O → sn-Glycero-3-phosphoethanolamine + H+ + tetradecanoate (n-C14:0) in the cytosol. Lysophospholipase L2 (2-acylglycerophosphoethanolamine, n-C14:0), encoded by g.2101.peg.2080 or g.2101.peg.6231.
- 2-Acyl-sn-glycero-3-phosphoethanolamine (n-C14:1) + H2O → sn-Glycero-3-phosphoethanolamine + H+ + tetradecenoate (n-C14:1) in the cytosol. Lysophospholipase L2 (2-acylglycerophosphoethanolamine, n-C14:1), encoded by g.2101.peg.2080 or g.2101.peg.6231.
- 2-Acyl-sn-glycero-3-phosphoethanolamine (n-C16:0) + H2O → sn-Glycero-3-phosphoethanolamine + H+ + Hexadecanoate (n-C16:0) in the cytosol. Lysophospholipase L2 (2-acylglycerophosphoethanolamine, n-C16:0) (EC 3.1.1.5), encoded by g.2101.peg.2080 or g.2101.peg.6231.
- 2-Acyl-sn-glycero-3-phosphoethanolamine (n-C16:1) + H2O → sn-Glycero-3-phosphoethanolamine + H+ + Hexadecenoate (n-C16:1) in the cytosol. Lysophospholipase L2 (2-acylglycerophosphoethanolamine, n-C16:1), encoded by g.2101.peg.6231 or g.2101.peg.2080.
- 2-Acyl-sn-glycero-3-phosphoethanolamine (n-C18:0) + H2O → sn-Glycero-3-phosphoethanolamine + H+ + octadecanoate (n-C18:0) in the cytosol. Lysophospholipase L2 (2-acylglycerophosphoethanolamine, n-C18:0) (EC 3.1.1.5), encoded by g.2101.peg.6231 or g.2101.peg.2080.
- 2-Acyl-sn-glycero-3-phosphoethanolamine (n-C18:1) + H2O → sn-Glycero-3-phosphoethanolamine + H+ + octadecenoate (n-C18:1) in the cytosol. Lysophospholipase L2 (2-acylglycerophosphoethanolamine, n-C18:1), encoded by g.2101.peg.6231 or g.2101.peg.2080.
- 2-Acyl-sn-glycero-3-phosphoglycerol (n-C12:0) + H2O → laurate + Glycerophosphoglycerol + H+ in the cytosol. Lysophospholipase L2 (2-acylglycerophosphoglycerol, n-C12:0), encoded by g.2101.peg.6231 or g.2101.peg.2080.
- 2-Acyl-sn-glycero-3-phosphoglycerol (n-C14:0) + H2O → Glycerophosphoglycerol + H+ + tetradecanoate (n-C14:0) in the cytosol. Lysophospholipase L2 (2-acylglycerophosphoglycerol, n-C14:0), encoded by g.2101.peg.6231 or g.2101.peg.2080.
- 2-Acyl-sn-glycero-3-phosphoglycerol (n-C14:1) + H2O → Glycerophosphoglycerol + H+ + tetradecenoate (n-C14:1) in the cytosol. Lysophospholipase L2 (2-acylglycerophosphoglycerol, n-C14:1), encoded by g.2101.peg.6231 or g.2101.peg.2080.
- 2-Acyl-sn-glycero-3-phosphoglycerol (n-C16:0) + H2O → Glycerophosphoglycerol + H+ + Hexadecanoate (n-C16:0) in the cytosol. Lysophospholipase L2 (2-acylglycerophosphoglycerol, n-C16:0), encoded by g.2101.peg.6231 or g.2101.peg.2080.
- 2-Acyl-sn-glycero-3-phosphoglycerol (n-C16:1) + H2O → Glycerophosphoglycerol + H+ + Hexadecenoate (n-C16:1) in the cytosol. Lysophospholipase L2 (2-acylglycerophosphoglycerol, n-C16:1), encoded by g.2101.peg.2080 or g.2101.peg.6231.
- 2-Acyl-sn-glycero-3-phosphoglycerol (n-C18:0) + H2O → Glycerophosphoglycerol + H+ + octadecanoate (n-C18:0) in the cytosol. Lysophospholipase L2 (2-acylglycerophosphoglycerol, n-C18:0), encoded by g.2101.peg.6231 or g.2101.peg.2080.
- 2-Acyl-sn-glycero-3-phosphoglycerol (n-C18:1) + H2O → Glycerophosphoglycerol + H+ + octadecenoate (n-C18:1) in the cytosol. Lysophospholipase L2 (2-acylglycerophosphoglycerol, n-C18:1), encoded by g.2101.peg.2080 or g.2101.peg.6231.
- CTP + O-phosphonatoethanaminium(1-) + H+ → CDP-ethanolamine(1-) + Diphosphate in the cytosol. Phosphoethanolamine Cytidyltransferase (EC 2.7.7.14), encoded by g.2101.peg.5727.

Subsystem: Glycerophospholipid metabolism